NAD metabolism in Escherichia coli cloneA i1
Subsystem of AGORA2 Escherichia coli cloneA i1, a genome-scale metabolic model of Escherichia coli cloneA i1, version 2.01. It holds 20 reactions and 31 genes.

1. L-aspartate oxidase (ASPO1), EC 1.4.3.16
   L-aspartate + H2O + O2 -> Hydrogen peroxide + Ammonium + Oxaloacetate  (cytosol)
   Genes: WP_001094478.1 or I01_RS08985

2. L-aspartate oxidase (ASPO5), EC 1.4.3.16
   L-aspartate + Fumarate -> H+ + Iminoaspartate + Succinate  (cytosol)

3. quinolinate synthase (QULNS), EC 4.1.99.-
   Dihydroxyacetone phosphate + Iminoaspartate -> 2 H2O + phosphate + quinolinate(2-)  (cytosol)
   Genes: 993513.3.713.peg

4. Nicotinate-Nucleotide Diphosphorylase (Carboxylating) (NNDPR), EC 2.4.2.19
   2 H+ + 5-Phospho-alpha-D-ribose 1-diphosphate + quinolinate(2-) -> CO2 + Nicotinate D-ribonucleotide + Diphosphate  (cytosol)
   Genes: 993513.3.112.peg

5. Nicotinate-Nucleotide Adenylyltransferase (NNATr), EC 2.7.7.1, 2.7.7.18
   ATP + H+ + Nicotinate D-ribonucleotide -> Deamino-NAD+ + Diphosphate  (cytosol)
   Genes: 993513.3.625.peg

6. NAD synthase (nh3) (NADS1), EC 6.3.1.5, 6.3.5.1
   ATP + Deamino-NAD+ + Ammonium -> AMP + H+ + NAD+ + Diphosphate  (cytosol)
   Genes: 993513.3.1697.peg

7. NAD Synthase (Glutamine-Hydrolysing) (NADS2), EC 6.3.5.1
   ATP + Deamino-NAD+ + L-glutamine + H2O -> AMP + L-glutamate + H+ + NAD+ + Diphosphate  (cytosol)
   Genes: WP_000970064.1

8. Nicotinate-nucleotide dimethylbenzimidazole phosphoribosyltransferase (NNDMBRT), EC 2.4.2.21
   5,6-Dimethylbenzimidazole + Nicotinate D-ribonucleotide -> N1-(5-Phospho-alpha-D-ribosyl)-5,6-dimethylbenzimidazole + H+ + Nicotinate  (cytosol)
   Genes: I01_RS12005 or WP_001193825.1

9. NAPRTase (NAPRT), EC 2.4.2.11
   H+ + Nicotinate + 5-Phospho-alpha-D-ribose 1-diphosphate -> Nicotinate D-ribonucleotide + Diphosphate  (cytosol)
   Genes: I01_RS16785 or WP_001298298.1

10. Nicotinate D-Ribonucleotide Phosphohydrolase (NT5C), EC 3.1.3.-, 3.1.3.5
   H2O + Nicotinate D-ribonucleotide -> Nicotinate D-ribonucleoside + phosphate  (cytosol)
   Genes: I01_RS02275 or I01_RS02290 or I01_RS18655 or I01_RS02285

11. nucleotide phosphatase (NP1_r), EC 2.4.2.1
   H+ + Nicotinate + alpha-D-Ribose 1-phosphate <-> Nicotinate D-ribonucleoside + phosphate  (cytosol)
   Genes: I01_RS00095 or (WP_000224879.1 or WP_000283878.1)

12. L-aspartate oxidase (ASPO6), EC 1.4.3.16
   L-aspartate + O2 -> Hydrogen peroxide + H+ + Iminoaspartate  (cytosol)
   Genes: 993513.3.2668.peg

13. NAD Kinase (NADK), EC 2.7.1.23
   ATP + NAD+ -> ADP + H+ + NADP+  (cytosol)
   Genes: I01_RS08795

14. NAD kinase (dTTP) (NADK2), EC 2.7.1.23
   dTTP + NAD+ -> dTDP + H+ + NADP+  (cytosol)
   Genes: I01_RS08795

15. NADP phosphatase (NADPPPS), EC 3.1.3.-, 3.1.3.1, 3.1.3.2
   H2O + NADP+ -> NAD+ + phosphate  (cytosol)
   Genes: WP_024251958.1

16. nicotinamide-nucleotide adenylyltransferase (NMNAT), EC 2.7.7.1, 2.7.7.18
   ATP + H+ + NMN -> NAD+ + Diphosphate  (cytosol)
   Genes: (I01_RS01745 or I01_RS00070) or I01_RS18050

17. NMN phosphatase (NMNPH), EC 3.1.3.2
   ADP + H+ + NMN -> ATP + N-Ribosylnicotinamide  (cytosol)
   Genes: (I01_RS00070 or I01_RS01745) or I01_RS20675

18. Purine-Nucleoside Phosphorylase (PNP), EC 2.4.2.-, 2.4.2.1
   phosphate + N-Ribosylnicotinamide <-> H+ + Nicotinamide + alpha-D-Ribose 1-phosphate  (cytosol)
   Genes: I01_RS00095 or (WP_000224879.1 or WP_000283878.1)

19. nicotinamidase (NNAM), EC 3.5.1.19
   H2O + Nicotinamide -> Nicotinate + Ammonium  (cytosol)
   Genes: I01_RS13185

20. NAD(P) transhydrogenase (B-specific) (THD1), EC 1.6.1.1
   NAD+ + NADPH <-> NADH + NADP+  (cytosol)
   Genes: (WP_001120810.1 or I01_RS02170) or I01_RS13975 or (I01_RS13980 or WP_000014036.1)

Genes: WP_001094478.1, I01_RS08985, 993513.3.2668.peg, I01_RS08795, WP_024251958.1, 993513.3.1697.peg, WP_000970064.1, I01_RS16785, WP_001298298.1, I01_RS01745, I01_RS00070, I01_RS18050, I01_RS20675, I01_RS13185, 993513.3.625.peg, I01_RS12005, WP_001193825.1, 993513.3.112.peg, I01_RS00095, WP_000224879.1, WP_000283878.1, I01_RS02275, I01_RS02290, I01_RS18655, I01_RS02285, 993513.3.713.peg, WP_001120810.1, I01_RS02170, I01_RS13975, I01_RS13980, WP_000014036.1